Cofactor and Prosthetic Group Biosynthesis in Saccharomyces cerevisiae S288C
Subsystem of Results_151006_Anaerobic_0.25_iMM904_NADcorrected_1127_FTHFLm_g_m_n_c (tlawrence3/Tasmanian-Devil), a genome-scale metabolic model of Saccharomyces cerevisiae S288C. It holds 14 reactions and 2 genes.
The model file names no subsystems; reactions are grouped by the subsystem or pathway that their identifiers have in BiGG, VMH, KEGG or MetaCyc, so a group may be only a fragment of its pathway.

1. Chorismate pyruvate lyase, EC 4.1.3.40
   chorismate → 4_Hydroxybenzoate + Pyruvate  (cytosol)

2. Dihydrofolate synthase, EC 6.3.2.12, 6.3.2.17
   Dihydropteroate + L_Glutamate → 7 8 Dihydrofolate  (cytosol)

3. Dihydroneopterin triphosphate pyrophosphatase, EC 3.6.1.67
   2 Amino 4 hydroxy 6 erythro 1 2 3 trihydroxypropyl dihydropteridine triphosphate → Dihydroneopterin_monophosphate  (cytosol)

4. Isopentenyl-diphosphate D-isomerase, EC 5.3.3.2
   Isopentenyl_diphosphate ⇌ Dimethylallyl_diphosphate  (cytosol)
   Genes: IDI1 [YPL117C]

5. Dimethylallyltranstransferase, EC 2.5.1.1
   Dimethylallyl_diphosphate + Isopentenyl_diphosphate → Geranyl_diphosphate  (cytosol)
   Genes: ERG20 [YJL167W]

6. Geranyltranstransferase, EC 2.5.1.10
   Geranyl_diphosphate + Isopentenyl_diphosphate → Farnesyl_diphosphate  (cytosol)
   Genes: ERG20 [YJL167W]

7. NADP phosphatase, EC 3.1.3.-, 3.1.3.1, 3.1.3.2
   NADP+ → NAD+  (cytosol)

8. Pyrimidine phosphatase, EC 3.1.3.-, 3.1.3.104
   5 Amino 6 5 phosphoribitylamino uracil → 4 1 D Ribitylamino 5 aminouracil  (cytosol)

9. Phosphopantothenate-cysteine ligase, EC 6.3.2.5
   D 4 Phosphopantothenate + L_Cysteine → N R 4 Phosphopantothenoyl L cysteine  (cytosol)

10. Phosphopantothenoylcysteine decarboxylase, EC 4.1.1.36
   N R 4 Phosphopantothenoyl L cysteine → CO2 + Pantetheine 4 phosphate  (cytosol)

11. Pantetheine-phosphate adenylyltransferase, EC 2.7.7.3
   AMP + Pantetheine 4 phosphate → Dephospho_CoA  (cytosol)

12. Dephospho-CoA kinase, EC 2.7.1.24
   Dephospho_CoA → Coenzyme_A  (cytosol)

13. Hypothetical enyme, EC 3.1.3.74
   Pyridoxamine 5 phosphate → Pyridoxamine  (cytosol)

14. Pyridoxamine kinase, EC 2.7.1.35
   Pyridoxamine → Pyridoxamine 5 phosphate  (cytosol)

Genes: ERG20, IDI1